A KEGG organism pathway
Organism: Campylobacter fetus subsp. testudinum pet-3 (Prokaryotes > Bacteria > Campylobacterota > Campylobacter)
Derived from the reference map by orthology, which does not show that the pathway is active here.

Reactions
L-Methionine => S-Adenosyl-L-methionine. Orthophosphate + Diphosphate + S-Adenosyl-L-methionine <=> ATP + L-Methionine + H2O (R00177, EC 2.5.1.6). Catalysed by S-adenosylmethionine synthetase: CR44_03615.
3-Dehydroshikimate => 3,5-Dehydroshikimate. 3-Dehydroshikimate + NADP+ <=> 3,5-Dehydroshikimate + NADPH + H+ (R12885, EC 1.1.1.25). Catalysed by shikimate dehydrogenase: CR44_05675.

This pathway is Biosynthesis of various plant secondary metabolites - Campylobacter fetus subsp. testudinum pet-3.
KEGG pathway cfp00999
Class: Metabolism > Biosynthesis of other secondary metabolites
